KBase model GCF_000812665.2: Galactose metabolism
Organism: Falsihalocynthiibacter arcticus
8 reactions and 7 genes.
The model file names no subsystems; reactions are grouped by the subsystem or pathway that their identifiers have in BiGG, VMH, KEGG or MetaCyc, so a group may be only a fragment of its pathway.

reaction | equation | compartment | EC | gene rule | PMID
rxn02173_c0: D-Galactonate hydro-lyase | D-Galactonate => H2O + 2-Dehydro-3-deoxy-D-galactonate | cytosol | 4.2.1.6 | RC74_RS13310 | -
rxn02429_c0: ATP:2-dehydro-3-deoxy-galactonokinase | ATP + 2-Dehydro-3-deoxy-D-galactonate <=> ADP + H+ + 2-Dehydro-3-deoxy-D-galactonate 6-phosphate | cytosol | 2.7.1.178, 2.7.1.58 | RC74_RS03110 | -
rxn00783_c0: 2-dehydro-3-deoxy-D-galactonate-6-phosphate D-glyceraldehyde-3-phosphate-lyase (pyruvate-forming) | 2-Dehydro-3-deoxy-D-galactonate 6-phosphate <=> Pyruvate + Glyceraldehyde3-phosphate | cytosol | 4.1.2.21, 4.1.2.55 | RC74_RS03115 | -
rxn00214_c0: UDPglucose 4-epimerase | UDP-glucose <=> UDP-galactose | cytosol | 5.1.3.2 | RC74_RS06145 and RC74_RS03745 and RC74_RS01785 | -
rxn02596_c0: a-galactosidase (stachyose) | H2O + Stachyose => Galactose + Melitose | cytosol | 3.2.1.22 | RC74_RS03100 | -
rxn00817_c0: melibiose galactohydrolase | H2O + Melibiose <=> D-Glucose + Galactose | cytosol | 3.2.1.22 | RC74_RS03100 | -
rxn00818_c0: Raffinose galactohydrolase | H2O + Melitose => Sucrose + Galactose | cytosol | 3.2.1.22 | RC74_RS03100 | -
rxn03838_c0: rxn03838 | H2O + Manninotriose => Galactose + Melibiose | cytosol | 3.2.1.22 | RC74_RS03100 | -